Nitrogen metabolism in Vesicomyosocius okutanii subsp. Calyptogena okutanii (strain HA)
Subsystem of Path2Models BMID000000141810, a genome-scale metabolic model of Vesicomyosocius okutanii subsp. Calyptogena okutanii (strain HA). It holds 14 reactions and 21 genes.
The model assigns no subsystems; reactions are grouped by the KEGG pathway of their KEGG reaction, so a group may be only a fragment of its pathway. Arrows are two-way because the pipeline did not curate directions.

1. L-Glutamate:ammonia ligase (ADP-forming) (MNXR32767_i), EC 6.3.1.2
   H(+) + L-glutamine zwitterion + ADP + phosphate <=> NH4(+) + ATP + L-glutamate  (intracellular)
   Genes: COSY_0458 or MetaCyc_GHZZ_457_MONOMER

2. L-Glutamate:NADP+ oxidoreductase (transaminating) (MNXR31609_i), EC 1.4.1.13
   H(+) + 2-oxoglutarate + L-glutamine zwitterion + NADPH <=> NADP(+) + 2 L-glutamate  (intracellular)
   Genes: COSY_0796 or COSY_0919 or COSY_0396 or COSY_0351 or MetaCyc_GHZZ_786_MONOMER or MetaCyc_GHZZ_795_MONOMER or MetaCyc_GHZZ_919_MONOMER

3. L-glutamate:NAD+ oxidoreductase (transaminating) (MNXR31608_i), EC 1.4.1.14
   H(+) + NADH(2-) + 2-oxoglutarate + L-glutamine zwitterion <=> NAD(+) + 2 L-glutamate  (intracellular)
   Genes: COSY_0796 or COSY_0919 or COSY_0396 or COSY_0351

4. L-glutamate:NAD+ oxidoreductase (deaminating) (MNXR32818_i), EC 1.4.1.2, 1.4.1.3, 1.4.1.4
   H2O + NAD(+) + L-glutamate <=> H(+) + NADH(2-) + NH4(+) + 2-oxoglutarate  (intracellular)
   Genes: COSY_0396 or COSY_0796 or COSY_0919

5. L-Glutamate:NADP+ oxidoreductase (deaminating) (MNXR33333_i), EC 1.4.1.13, 1.4.1.2, 1.4.1.3, 1.4.1.4
   H2O + NADP(+) + L-glutamate <=> H(+) + NH4(+) + 2-oxoglutarate + NADPH  (intracellular)
   Genes: COSY_0396 or COSY_0796 or COSY_0919 or MetaCyc_GHZZ_786_MONOMER or MetaCyc_GHZZ_795_MONOMER or MetaCyc_GHZZ_919_MONOMER

6. NIRBD-RXN.c (MNXR55793_i), EC 1.6.6.-, 1.7.1.4
   5 H(+) + 3 NADH(2-) + nitrite <=> NH4(+) + 2 H2O + 3 NAD(+)  (intracellular)
   Genes: COSY_0638

7. nitrite:NAD+ oxidoreductase (MNXR10236_i), EC 1.17.3.2, 1.7.1.1, 1.7.1.2
   H(+) + NADH(2-) + nitrate <=> nitrite + H2O + NAD(+)  (intracellular)
   Genes: COSY_0646 or COSY_0647 or COSY_0648 or COSY_0649

8. nitrite:acceptor oxidoreductase (MNXR56726_i), EC 1.7.99.4
   nitrite + H2O + an oxidized electron acceptor <=> nitrate + AH2  (intracellular)
   Genes: COSY_0646 or COSY_0647 or COSY_0648 or COSY_0649 or MetaCyc_GHZZ_645_MONOMER or MetaCyc_GHZZ_646_MONOMER or MetaCyc_GHZZ_647_MONOMER or MetaCyc_GHZZ_648_MONOMER

9. nitrite:ferredoxin oxidoreductase (MNXR7602_i), EC 1.7.7.2
   nitrite + 2 oxidized ferredoxin + H2O <=> 2 reduced ferredoxin + nitrate  (intracellular)
   Genes: COSY_0646 or COSY_0647 or COSY_0648 or COSY_0649

10. Ammonia:ferredoxin oxidoreductase (MNXR56716_i), EC 1.7.7.1
   7 H(+) + nitrite + 6 reduced ferredoxin <=> NH4(+) + 6 oxidized ferredoxin + 2 H2O  (intracellular)
   Genes: COSY_0638

11. Nitrite reductase (NAD(P)H) (MNXR55794_i), EC 1.7.1.4
   5 H(+) + nitrite + 3 NADPH <=> NH4(+) + 2 H2O + 3 NADP(+)  (intracellular)
   Genes: COSY_0638 or MetaCyc_GHZZ_637_MONOMER

12. nitrite:NADP+ oxidoreductase (MNXR6576_i), EC 1.7.1.1, 1.7.1.2, 1.7.1.3
   H(+) + nitrate + NADPH <=> nitrite + H2O + NADP(+)  (intracellular)
   Genes: COSY_0646 or COSY_0647 or COSY_0648 or COSY_0649

13. ammonia:ferricytochrome-c oxidoreductase (MNXR16264_i), EC 1.7.2.2
   6 H(+) + nitrite + 6 ferrocytochrome c <=> NH4(+) + 2 H2O + 6 ferricytochrome c  (intracellular)
   Genes: COSY_0638

14. carbonate hydro-lyase (carbon-dioxide-forming) (MNXR2856_i), EC 1.6.5.4, 4.2.1.1
   H(+) + bicarbonate <=> CO(2) + H2O  (intracellular)
   Genes: COSY_0883 or MetaCyc_GHZZ_882_MONOMER